One subsystem of GCA_036503815.1 (dienerlab/2026_strain_course), a genome-scale metabolic model of an organism or community that the file does not name: 25 reactions and 25 genes.

reaction | equation | compartment | EC | gene rule | PMID
NADH dehydrogenase (ubiquinone-8 & 3 protons) (periplasm) | 5 H+ [cytosol] + NADH [cytosol] + Ubiquinone-8 [cytosol] <=> NAD [cytosol] + 4 H+ [extracellular space] + Ubiquinol-8 [cytosol] | several | 7.1.1.2 | AP027764_1_3216 | -
dihydronicotinamide adenine dinucleotide-coenzyme Q reductase | H+ + NADH + Ubiquinone-8 => NAD + Ubiquinol-8 | cytosol | 7.1.1.2 | AP027764_1_3216 | -
Complex I dehydrogenase | H+ + NADH + Ubiquinone-6 => NAD + Ubiquinol-6 | cytosol | 7.1.1.2 | AP027764_1_3216 | -
ubiquinol---cytochrome-c reductase | 2 Cytochrome c3+ [extracellular space] + Ubiquinol-8 [extracellular space] => 2 H+ [cytosol] + 2 Cytochrome c2+ [extracellular space] + Ubiquinone-8 [extracellular space] | several | 7.1.1.8 | AP027764_1_1588 or AP027764_1_1589 | -
cytochrome-c reductase (ubiquinol8: 4 protons translocated) | 2 Cytochrome c3+ [cytosol] + Ubiquinol-8 [cytosol] => 2 Cytochrome c2+ [cytosol] + 2 H+ [extracellular space] + Ubiquinone-8 [cytosol] | several | 7.1.1.8 | AP027764_1_1588 or AP027764_1_1589 | -
cytochrome-c reductase (menaquinol 7: 3 protons) | H+ [cytosol] + 2 Cytochrome c3+ [cytosol] + mql7 [cytosol] <=> 2 Cytochrome c2+ [cytosol] + 3 H+ [extracellular space] + Menaquinone 7 [cytosol] | several | 7.1.1.8 | AP027764_1_1588 or AP027764_1_1589 | -
quinone reductase | H+ + NADH + Menaquinone 7 => NAD + mql7 | cytosol | 7.1.1.2 | AP027764_1_2813 or AP027764_1_3216 or AP027764_1_3772 or AP027764_1_4050 or AP027764_1_414 or AP027764_1_4545 | -
NADH dehydrogenase (menaquinone-7 & 4 protons) | 5 H+ [cytosol] + NADH [cytosol] + Menaquinone 7 [cytosol] => NAD [cytosol] + 4 H+ [extracellular space] + mql7 [cytosol] | several | 7.1.1.2 | AP027764_1_3216 | -
NADH dehydrogenase (methylmenaquinone7 & no proton) | H+ + NADH + methylmenaquinone 7 => NAD + methymenaquinol 7 | cytosol | 7.1.1.2 | AP027764_1_3216 | -
NADH dehydrogenase (methylmenaquinone-7 & 4 protons) | 5 H+ [cytosol] + NADH [cytosol] + methylmenaquinone 7 [cytosol] <=> NAD [cytosol] + 4 H+ [extracellular space] + methymenaquinol 7 [cytosol] | several | 7.1.1.2 | AP027764_1_3216 | -
Ubiquinol:ferricytochrome-c oxidoreductase | 2 Cytochrome c3+ + QH2 => 2 H+ + 2 Cytochrome c2+ + Q | cytosol | 7.1.1.8 | AP027764_1_1588 or AP027764_1_1589 | -
NADH:ubiquinone oxidoreductase | H+ + NADH + Q => NAD + QH2 | cytosol | 1.6.5.9 | ((AP027764_1_1506 or AP027764_1_1513) and AP027764_1_1507 and AP027764_1_1508 and AP027764_1_1509 and AP027764_1_1510 and AP027764_1_1511 and AP027764_1_1512 and AP027764_1_1514 and AP027764_1_1516 and AP027764_1_1517) or AP027764_1_3216 | -
fumarate reductase | Fumarate + Menaquinol 8 => Succinate + Menaquinone 8 | cytosol | 1.3.5.1 | (AP027764_1_1236 or AP027764_1_3113 or AP027764_1_4112 or AP027764_1_4113) and AP027764_1_4114 and AP027764_1_4115 | -
fumarate reductase complex (i.e. FRD, involved in anaerobic respiration, repressed in aerobic respiration) | Succinate + Ubiquinone-8 => Fumarate + Ubiquinol-8 | cytosol | 1.3.5.1 | (AP027764_1_1236 or AP027764_1_3113 or AP027764_1_4112 or AP027764_1_4113) and AP027764_1_4114 and AP027764_1_4115 | -
fumarate reductase | Fumarate + 2-Demethylmenaquinol 8 => Succinate + 2-Demethylmenaquinone 8 | cytosol | 1.3.5.1 | (AP027764_1_1236 or AP027764_1_3113 or AP027764_1_4112 or AP027764_1_4113) and AP027764_1_4114 and AP027764_1_4115 | -
Succinic dehydrogenase | Succinate + Ubiquinone-6 => Fumarate + Ubiquinol-6 | cytosol | 1.3.5.1 | (AP027764_1_1236 or AP027764_1_3113 or AP027764_1_4112 or AP027764_1_4113) and AP027764_1_4114 and AP027764_1_4115 | -
fumarate reductase | Fumarate + Menaquinol6 => Succinate + Menaquinone6 | cytosol | 1.3.5.1 | (AP027764_1_1236 or AP027764_1_3113 or AP027764_1_4112 or AP027764_1_4113) and AP027764_1_4114 and AP027764_1_4115 | -
succinate dehydrogenase (menaquinol 7:0 proton) | Fumarate [cytosol] + mql7 [extracellular space] <=> Succinate [cytosol] + Menaquinone 7 [extracellular space] | several | 1.3.5.1 | (AP027764_1_1236 or AP027764_1_3113 or AP027764_1_4112 or AP027764_1_4113) and AP027764_1_4114 and AP027764_1_4115 | -
succinate dehydrogenase (methylmenaquinol 7: 0proton) | Fumarate [cytosol] + methymenaquinol 7 [extracellular space] => Succinate [cytosol] + methylmenaquinone 7 [extracellular space] | several | 1.3.5.1 | (AP027764_1_1236 or AP027764_1_3113 or AP027764_1_4112 or AP027764_1_4113) and AP027764_1_4114 and AP027764_1_4115 | -
quinone reductase | H+ + NADH + 2-Demethylmenaquinone 8 => NAD + 2-Demethylmenaquinol 8 | cytosol | 7.1.1.2 | AP027764_1_2813 or AP027764_1_3216 or AP027764_1_3772 or AP027764_1_4050 or AP027764_1_414 or AP027764_1_4545 | -
NADH dehydrogenase (demethylmenaquinone-8 & 3 protons) (periplasm) | NAD [cytosol] + 3 H+ [extracellular space] + 2-Demethylmenaquinol 8 [cytosol] => 4 H+ [cytosol] + NADH [cytosol] + 2-Demethylmenaquinone 8 [cytosol] | several | 7.1.1.2 | AP027764_1_3216 | -
NADH dehydrogenase (demethylmenaquinone-8 & 2.8 protons) | 3.8 H+ [cytosol] + NADH [cytosol] + 2-Demethylmenaquinone 8 [cytosol] => NAD [cytosol] + 2.8 H+ [extracellular space] + 2-Demethylmenaquinol 8 [cytosol] | several | 7.1.1.2 | AP027764_1_3216 | -
NADH dehydrogenase (menaquinone-8 & 0 protons) | H+ + NADH + Menaquinone 8 => NAD + Menaquinol 8 | cytosol | 7.1.1.2 | AP027764_1_3216 | -
NADH dehydrogenase (menaquinone-8 & 3 protons) (periplasm) | NAD [cytosol] + 3 H+ [extracellular space] + Menaquinol 8 [cytosol] => 4 H+ [cytosol] + NADH [cytosol] + Menaquinone 8 [cytosol] | several | 7.1.1.2 | AP027764_1_3216 | -
NADH dehydrogenase (menaquinone-8 & 2 protons) | 3 H+ [cytosol] + NADH [cytosol] + Menaquinone 8 [cytosol] => NAD [cytosol] + 2 H+ [extracellular space] + Menaquinol 8 [cytosol] | several | 7.1.1.2 | AP027764_1_3216 | -

Genes: AP027764_1_2813, AP027764_1_3216, AP027764_1_3772, AP027764_1_4050, AP027764_1_414, AP027764_1_4545, AP027764_1_1588, AP027764_1_1589, AP027764_1_1506, AP027764_1_1513, AP027764_1_1507, AP027764_1_1508, AP027764_1_1509, AP027764_1_1510, AP027764_1_1511, AP027764_1_1512, AP027764_1_1514, AP027764_1_1516, AP027764_1_1517, AP027764_1_1236, AP027764_1_3113, AP027764_1_4112, AP027764_1_4113, AP027764_1_4114, AP027764_1_4115

Subsystem: aerobic respiration I (cytochrome c)